One subsystem of KBase model GCF_000477415.1, a genome-scale metabolic model of Mycoplasma parvum str. Indiana: 3 reactions and 1 gene.
The model file names no subsystems; reactions are grouped by the subsystem or pathway that their identifiers have in BiGG, VMH, KEGG or MetaCyc, so a group may be only a fragment of its pathway.

1. 5-Methyltetrahydropteroyltri-L-glutamate:L-homocysteine S-methyltransferase, EC 2.1.1.14
   Homocysteine + 5-Methyltetrahydropteroyltri-L-glutamate -> L-Methionine + Tetrahydropteroyltri-L-glutamate  (cytosol)
   KEGG R04405

2. ATP:L-methionine S-adenosyltransferase, EC 2.5.1.6
   H2O + ATP + L-Methionine -> Phosphate + PPi + S-Adenosyl-L-methionine + H+  (cytosol)
   Genes: PRV_RS02545
   KEGG R00177

3. L-Cysteine hydrogen-sulfide-lyase (deaminating; pyruvate-forming), EC 4.1.99.1, 4.4.1.1, 4.4.1.28
   NH3 + Pyruvate + H+ + H2S -> H2O + L-Cysteine  (cytosol)
   KEGG R00782

Subsystem: Cysteine and methionine metabolism